Transport, Outer Membrane Porin in an organism or community that the file does not name
Subsystem of SRR9275422.asm1 (Gibbons-Lab/2021_microbiome_course_data), a genome-scale metabolic model of an organism or community that the file does not name. It holds 65 reactions and 2 genes.
The model file names no subsystems; reactions are grouped by the subsystem or pathway that their identifiers have in BiGG, VMH, KEGG or MetaCyc, so a group may be only a fragment of its pathway.

- 5-Dehydro-D-gluconate [extracellular space] <-> 5-Dehydro-D-gluconate [periplasm]. 5-Dehydro-D-gluconate transport via diffusion (extracellular to periplasm), no gene assigned.
- 4-Aminobutanoate [extracellular space] <-> 4-Aminobutanoate [periplasm]. 4-aminobutyrate transport via diffusion (extracellular to periplasm), no gene assigned.
- N-Acetyl-D-glucosamine [extracellular space] <-> N-Acetyl-D-glucosamine [periplasm]. N-Acetyl-D-glucosamine transport via diffusion (extracellular to periplasm), no gene assigned.
- Adenine [extracellular space] <-> Adenine [periplasm]. Adenine transport via diffusion (extracellular to periplasm), no gene assigned.
- L-Alanine [extracellular space] <-> L-Alanine [periplasm]. L-alanine transport via diffusion (extracellular to periplasm), no gene assigned.
- N-Acetyl-D-glucosamine(anhydrous)N-Acetylmuramic acid [extracellular space] <-> N-Acetyl-D-glucosamine(anhydrous)N-Acetylmuramic acid [periplasm]. GlcNAc-anhMurNAc transport via diffusion (extracellular to periplasm), no gene assigned.
- L-Arginine [extracellular space] <-> L-Arginine [periplasm]. L-arginine transport via diffusion (extracellular to periplasm), no gene assigned.
- L-Aspartate [extracellular space] <-> L-Aspartate [periplasm]. L-aspartate transport via diffusion (extracellular to periplasm), no gene assigned.
- Beta-Alanine [extracellular space] <-> Beta-Alanine [periplasm]. Beta-alanine transport via diffusion (extracellular to periplasm), no gene assigned.
- Calcium [extracellular space] <-> Calcium [periplasm]. Calcium (Ca+2) transport via diffusion (extracellular to periplasm) (EC 3.6.3.8), no gene assigned.
- Cadmium [extracellular space] <-> Cadmium [periplasm]. Cadmium (Cd+2) transport via diffusion (extracellular to periplasm), no gene assigned.
- N,N'-diacetylchitobiose [extracellular space] <-> N,N'-diacetylchitobiose [periplasm]. Chitobiose transport via diffusion (extracellular to periplasm), no gene assigned.
- Chloramphenicol [extracellular space] <-> Chloramphenicol [periplasm]. Chloramphenicol transport via diffusion (extracellular to periplasm), no gene assigned.
- CO2 [extracellular space] <-> CO2 [periplasm]. CO2 transport via diffusion (extracellular to periplasm), spontaneous (no gene).
- L-Carnitine [extracellular space] <-> L-Carnitine [periplasm]. L-carnitine transport via diffusion (extracellular to periplasm), no gene assigned.
- D-Serine [extracellular space] <-> D-Serine [periplasm]. D-serine transport via diffusion (extracellular to periplasm), no gene assigned.
- Ethanolamine [extracellular space] <-> Ethanolamine [periplasm]. Ethanolamine transport via diffusion (extracellular), no gene assigned.
- Fe2+ [extracellular space] <-> Fe2+ [periplasm]. Iron (II) transport via diffusion (extracellular to periplasm), encoded by k141_16_53.
- Sn-Glycero-3-phosphocholine [extracellular space] <-> Sn-Glycero-3-phosphocholine [periplasm]. Glycero-3-phosphocholine transport via diffusion (extracellular to periplasm), no gene assigned.
- Sn-Glycero-3-phosphoethanolamine [extracellular space] <-> Sn-Glycero-3-phosphoethanolamine [periplasm]. Glycero-3-phosphoethanolamine transport via diffusion (extracellular to periplasm), no gene assigned.
- Sn-Glycero-3-phospho-1-inositol [extracellular space] <-> Sn-Glycero-3-phospho-1-inositol [periplasm]. Glycero-3-phospho-1-inositol transport via diffusion (extracellular to periplasm), no gene assigned.
- D-Gluconate [extracellular space] <-> D-Gluconate [periplasm]. D-gluconate transport via diffusion (extracellular to periplasm), no gene assigned.
- L-Glutamine [extracellular space] <-> L-Glutamine [periplasm]. L-glutamine transport via diffusion (extracellular to periplasm), no gene assigned.
- Glycine betaine [extracellular space] <-> Glycine betaine [periplasm]. Glycine betaine transport via diffusion (extracellular to periplasm), no gene assigned.
- H2O [extracellular space] <-> H2O [periplasm]. H2O transport via diffusion (extracellular to periplasm), spontaneous (no gene).
- L-Histidine [extracellular space] <-> L-Histidine [periplasm]. L-histidine transport via diffusion (extracellular to periplasm), no gene assigned.
- Hexanoate (n-C6:0) [extracellular space] <-> Hexanoate (n-C6:0) [periplasm]. Hexanoate transport via diffusion (extracellular to periplasm), no gene assigned.
- L-Idonate [extracellular space] <-> L-Idonate [periplasm]. L-idonate transport via diffusion (extracellular to periplasm), no gene assigned.
- L-Isoleucine [extracellular space] <-> L-Isoleucine [periplasm]. L-isoleucine transport via diffusion (extracellular to periplasm), no gene assigned.
- L-alanine-L-glutamate [extracellular space] <-> L-alanine-L-glutamate [periplasm]. L-alanyl-L-glutamate transport via diffusion (extracellular to periplasm), no gene assigned.
- L-Lysine [extracellular space] <-> L-Lysine [periplasm]. L-lysine transport via diffusion (extracellular to periplasm), no gene assigned.
- D-Mannose [extracellular space] <-> D-Mannose [periplasm]. D-mannose transport via diffusion (extracellular to periplasm), no gene assigned.
- Methanol [extracellular space] <-> Methanol [periplasm]. Methanol transport via diffusion (extracellular to periplasm), spontaneous (no gene).
- D-Methionine [extracellular space] <-> D-Methionine [periplasm]. D-methionine transport via diffusion (extracellular to periplasm), no gene assigned.
- L-Methionine [extracellular space] <-> L-Methionine [periplasm]. L-methionine transport via diffusion (extracellular to periplasm), no gene assigned.
- Magnesium [extracellular space] <-> Magnesium [periplasm]. Magnesium (Mg+2) transport via diffusion (extracellular to periplasm), no gene assigned.
- S-Methyl-L-methionine [extracellular space] <-> S-Methyl-L-methionine [periplasm]. S-methyl-L-methionine transport via diffusion (extracellular to periplasm), no gene assigned.
- Ammonium [extracellular space] <-> Ammonium [periplasm]. Ammonia transport via diffusion (extracellular to periplasm), spontaneous (no gene).
- Nitrite [extracellular space] <-> Nitrite [periplasm]. Nitrite transport via diffusion (extracellular to periplasm), no gene assigned.
- Nitrate [extracellular space] <-> Nitrate [periplasm]. Nitrate transport via diffusion (extracellular to periplasm), no gene assigned.
- O2 [extracellular space] <-> O2 [periplasm]. Oxygen transport via diffusion (extracellular to periplasm), spontaneous (no gene).
- Ornithine [extracellular space] <-> Ornithine [periplasm]. Ornithine transport via diffusion (extracellular to periplasm), no gene assigned.
- Phenylacetaldehyde [extracellular space] <-> Phenylacetaldehyde [periplasm]. Phenethylacetaldehyde transport via diffusion (extracellular to periplasm), no gene assigned.
- Phenethylamine [extracellular space] <-> Phenethylamine [periplasm]. Phenethylamine transport via diffusion (extracellular to periplasm), no gene assigned.
- Propionate (n-C3:0) [extracellular space] <-> Propionate (n-C3:0) [periplasm]. Propionate transport via diffusion, no gene assigned.
- L-Proline [extracellular space] <-> L-Proline [periplasm]. L-proline transport via diffusion (extracellular to periplasm), no gene assigned.
- Putrescine [extracellular space] <-> Putrescine [periplasm]. Putrescine transport via diffusion (extracellular to periplasm), no gene assigned.
- Raffinose [extracellular space] <-> Raffinose [periplasm]. Raffinose transport transport via diffusion extracellular to periplasm, no gene assigned.
- D-Ribose [extracellular space] <-> D-Ribose [periplasm]. Ribose transport via diffusion (extracellular to periplasm), no gene assigned.
- Selenate [extracellular space] <-> Selenate [periplasm]. Selenate transport via diffusion (extracellular to periplasm), no gene assigned.
- L-Serine [extracellular space] <-> L-Serine [periplasm]. L-serine transport via diffusion (extracellular to periplasm), no gene assigned.
- Shikimate [extracellular space] <-> Shikimate [periplasm]. Shikimate transport via diffusion (extracellular to periplasm), no gene assigned.
- Selenite [extracellular space] <-> Selenite [periplasm]. Selenite transport via diffusion (extracellular to periplasm), no gene assigned.
- Sulfite [extracellular space] <-> Sulfite [periplasm]. Sulfite transport via diffusion (extracellular to periplasm), no gene assigned.
- Sulfate [extracellular space] <-> Sulfate [periplasm]. Sulfate transport via diffusion (extracellular to periplasm), no gene assigned.
- Sucrose [extracellular space] <-> Sucrose [periplasm]. Sucrose transport transport via diffusion (extracellular to periplasm), no gene assigned.
- Sucrose [periplasm] -> Sucrose [cytosol]. Sucrose transport via permease, encoded by k141_28_265.
- Tetrathionate [extracellular space] <-> Tetrathionate [periplasm]. Tetrathionate transport via diffusion extracellular to periplasm, no gene assigned.
- L-Threonine [extracellular space] <-> L-Threonine [periplasm]. L-threonine transport via diffusion (extracellular to periplasm), no gene assigned.
- Trehalose [extracellular space] <-> Trehalose [periplasm]. Trehalose transport via diffusion (extracellular to periplasm), no gene assigned.
- Urate [extracellular space] <-> Urate [periplasm]. Uric acid transport, no gene assigned.
- Uracil [extracellular space] <-> Uracil [periplasm]. Uracil transport via diffusion (extracellular to periplasm), no gene assigned.
- L-Valine [extracellular space] <-> L-Valine [periplasm]. L-valine transport via diffusion (extracellular to periplasm), no gene assigned.
- Xanthine [extracellular space] <-> Xanthine [periplasm]. Xanthine transport via diffusion (extracellular to periplasm), no gene assigned.
- D-Xylose [extracellular space] <-> D-Xylose [periplasm]. D-xylose transport via diffusion (extracellular to periplasm), no gene assigned.

Genes: k141_16_53, k141_28_265